2015_07_22_model (marichards/methanococcus): Exchange and demand reactions
Organism: an organism or community that the file does not name
3 reactions.

Boundary reactions, cytosol, both ways: NDP-2-acetamino-2,4-dideoxy-5-O-methyl-hexos-5-ulo-1,5-pyranose; Membrane_lipid.

Boundary reactions, extracellular space, both ways: Flagellin.